Transport, extracellular in an organism or community that the file does not name
Subsystem of iRH830_sap.smbl (St659/SodalisFBAEvolution), a genome-scale metabolic model of an organism or community that the file does not name. It holds 35 reactions.
The model file names no subsystems; reactions are grouped by the subsystem or pathway that their identifiers have in BiGG, VMH, KEGG or MetaCyc, so a group may be only a fragment of its pathway.

reaction | equation | compartment | EC | gene rule | PMID
ABUTt2: 4 aminobutyrate reversible transport in via proton symport | 4-Aminobutanoate [extracellular space] + H+ [extracellular space] → 4-Aminobutanoate [cytosol] + H+ [cytosol] | several | - | - | -
ACACt2: Acetoacetate transport via proton symport | Acetoacetate [extracellular space] + H+ [extracellular space] ⇌ Acetoacetate [cytosol] + H+ [cytosol] | several | - | - | -
ACALDt: Acetaldehyde reversible transport | Acetaldehyde [extracellular space] ⇌ Acetaldehyde [cytosol] | several | - | - | -
ACMANApts: N-acetyl-D-mannosamine transport via PTS | N-Acetyl-D-mannosamine [extracellular space] + Phosphoenolpyruvate [cytosol] → N-Acetyl-D-mannosamine 6-phosphate [cytosol] + Pyruvate [cytosol] | several | - | - | -
PYRt2r: Pyruvate transport in via proton symport | H+ [extracellular space] + Pyruvate [extracellular space] ⇌ H+ [cytosol] + Pyruvate [cytosol] | several | - | - | -
ACt2r: Acetate reversible transport via proton symport | Acetate [extracellular space] + H+ [extracellular space] ⇌ Acetate [cytosol] + H+ [cytosol] | several | - | - | -
ADEt2: Adenine transport in via proton symport | Adenine [extracellular space] + H+ [extracellular space] → Adenine [cytosol] + H+ [cytosol] | several | - | - | -
ALAt2r: L alanine reversible transport via proton symport | L-Alanine [extracellular space] + H+ [extracellular space] ⇌ L-Alanine [cytosol] + H+ [cytosol] | several | - | - | -
BUTt2r: Butyrate transport via proton symport, reversible | Butyrate (n-C4:0) [extracellular space] + H+ [extracellular space] ⇌ Butyrate (n-C4:0) [cytosol] + H+ [cytosol] | several | - | - | -
CBL1abc: Cob(1)alamin transport via ABC system | ATP C10H12N5O13P3 [cytosol] + Cob(I)alamin [extracellular space] + H2O [cytosol] → ADP C10H12N5O10P2 [cytosol] + Cob(I)alamin [cytosol] + H+ [cytosol] + Phosphate [cytosol] | several | 3.6.3.33 | - | -
CITt7: Citrate transport via succinate antiport | Citrate [extracellular space] + Succinate [cytosol] → Citrate [cytosol] + Succinate [extracellular space] | several | - | - | -
CO2t: CO2 transporter via diffusion | CO2 [extracellular space] ⇌ CO2 [cytosol] | several | - | - | -
DADNt2: Deoxyadenosine transport in via proton symport | Deoxyadenosine [extracellular space] + H+ [extracellular space] → Deoxyadenosine [cytosol] + H+ [cytosol] | several | - | - | -
DCYTt2: Deoxycytidine transport in via proton symport | Deoxycytidine [extracellular space] + H+ [extracellular space] → Deoxycytidine [cytosol] + H+ [cytosol] | several | - | - | -
DURIt2: Deoxyuridine transport in via proton symport | Deoxyuridine [extracellular space] + H+ [extracellular space] → Deoxyuridine [cytosol] + H+ [cytosol] | several | - | - | -
ETOHt2r: Ethanol reversible transport via proton symport | Ethanol [extracellular space] + H+ [extracellular space] ⇌ Ethanol [cytosol] + H+ [cytosol] | several | - | - | -
FORt: Formate transport via diffusion | Formate [extracellular space] ⇌ Formate [cytosol] | several | - | - | -
FRUpts2: Fructose transport via PEP:Pyr PTS (f6p generating) | D-Fructose [extracellular space] + Phosphoenolpyruvate [cytosol] → D-Fructose 6-phosphate [cytosol] + Pyruvate [cytosol] | several | - | - | -
GLCt2: D-glucose transport in via proton symport | D-Glucose [extracellular space] + H+ [extracellular space] → D-Glucose [cytosol] + H+ [cytosol] | several | - | - | -
GLYALDt: Glyceraldehyde facilitated diffusion | D-Glyceraldehyde [extracellular space] ⇌ D-Glyceraldehyde [cytosol] | several | - | - | -
GLYCt: Glycerol transport via channel | Glycerol [cytosol] ⇌ Glycerol [extracellular space] | several | - | - | -
GLYt2r: Glycine reversible transport via proton symport | Glycine [extracellular space] + H+ [extracellular space] ⇌ Glycine [cytosol] + H+ [cytosol] | several | - | - | -
GUAt2: Guanine reversible transport via proton symport | Guanine [extracellular space] + H+ [extracellular space] → Guanine [cytosol] + H+ [cytosol] | several | - | - | -
H2Ot: H2O transport via diffusion | H2O [extracellular space] ⇌ H2O [cytosol] | several | - | - | -
Kt2r: Potassium reversible transport  via proton symport | H+ [extracellular space] + Potassium [extracellular space] ⇌ H+ [cytosol] + Potassium [cytosol] | several | - | - | -
LCTSt: Lactose transport via proton symport | H+ [extracellular space] + Lactose C12H22O11 [extracellular space] ⇌ H+ [cytosol] + Lactose C12H22O11 [cytosol] | several | - | - | -
MELIBt2: Melibiose transport in via symport | H+ [extracellular space] + Melibiose C12H22O11 [extracellular space] → H+ [cytosol] + Melibiose C12H22O11 [cytosol] | several | - | - | -
NAt3_1: Sodium proton antiporter  HNA is 11 | H+ [extracellular space] + Sodium [cytosol] → H+ [cytosol] + Sodium [extracellular space] | several | - | - | -
NH4t: Ammonia reversible transport | Ammonium [extracellular space] ⇌ Ammonium [cytosol] | several | - | - | -
O2t: O2 transport  diffusion | O2 [extracellular space] ⇌ O2 [cytosol] | several | - | - | -
PIt2r: Phosphate reversible transport via symport | H+ [extracellular space] + Phosphate [extracellular space] ⇌ H+ [cytosol] + Phosphate [cytosol] | several | - | - | -
PNTOt4: Pantothenate sodium symporter | Sodium [extracellular space] + (R)-Pantothenate [extracellular space] → Sodium [cytosol] + (R)-Pantothenate [cytosol] | several | - | - | -
PROt2r: L proline reversible transport via proton symport | H+ [extracellular space] + L-Proline [extracellular space] ⇌ H+ [cytosol] + L-Proline [cytosol] | several | - | - | -
URIt2: Uridine transport in via proton symport | H+ [extracellular space] + Uridine [extracellular space] → H+ [cytosol] + Uridine [cytosol] | several | - | - | -
XYLTt: Xylitol transport via passive diffusion | Xylitol C5H12O5 [extracellular space] → Xylitol C5H12O5 [cytosol] | several | - | - | -